Reactions with no subsystem in an organism or community that the file does not name (part 172 of 226)
Subsystem of Universal-model-MNXref-all (YunliEricHsieh/IMIC), a genome-scale metabolic model of an organism or community that the file does not name. It holds 64337 reactions.

47248. MNXR165933_c
   NADH + a (2E)-enoyl-CoA <-> a 2,3-saturated acyl-CoA + NAD(+)  (cytosol)

47249. MNXR167556_c
   a (2E)-enoyl-CoA + H2O2 <-> a 2,3-saturated acyl-CoA + O2  (cytosol)

47250. MNXR168563_c
   FADH2 + a (2E)-enoyl-CoA <-> FAD + a 2,3-saturated acyl-CoA  (cytosol)

47251. MNXR166023_c
   H(+) + NADH + imidazole-4-acetate + O2 <-> 5-hydroxyimidazole-4-acetate + NAD(+) + H2O  (cytosol)

47252. MNXR166430_c
   H(+) + NADH + (S)-carvone <-> (1S,5S)-carveol + NAD(+)  (cytosol)

47253. MNXR110192_c
   (1S,5S)-carveol <-> (S)-carvone  (cytosol)

47254. MNXR190325_c
   AH2 + (S)-carvone <-> (1R,4S)-isodihydrocarvone + A  (cytosol)

47255. MNXR190326_c
   AH2 + (S)-carvone <-> (1R,4S)-isodihydrocarvone + A  (cytosol)

47256. MNXR189370_c
   AH2 + NADP(+) <-> A + NADPH  (cytosol)

47257. MNXR189371_c
   AH2 + NADP(+) <-> A + NADPH  (cytosol)

47258. MNXR189372_c
   (2E)-2-methylbut-2-enoyl-CoA + AH2 <-> (2S)-2-methylbutanoyl-CoA + A  (cytosol)

47259. MNXR182926_c
   (2S)-2-methylbutanoyl-CoA + Enzyme N6-(dihydrolipoyl)lysine <-> CoA + [Dihydrolipoyllysine-residue (2-methylpropanoyl)transferase] S-(2-methylbutanoyl)dihydrolipoyllysine  (cytosol)

47260. MNXR182960_c
   (S)-3-methyl-2-oxopentanoate + Enzyme N6-(lipoyl)lysine <-> CO2 + [Dihydrolipoyllysine-residue (2-methylpropanoyl)transferase] S-(2-methylbutanoyl)dihydrolipoyllysine  (cytosol)

47261. MNXR183201_c
   thiamine diphosphate + [Dihydrolipoyllysine-residue (2-methylpropanoyl)transferase] S-(2-methylbutanoyl)dihydrolipoyllysine <-> 2-Methyl-1-hydroxybutyl-ThPP + Enzyme N6-(lipoyl)lysine  (cytosol)

47262. MNXR182881_c
   CO2 + [Dihydrolipoyllysine-residue succinyltransferase] S-succinyldihydrolipoyllysine <-> 2-oxoglutarate + Enzyme N6-(lipoyl)lysine  (cytosol)

47263. MNXR173740_c
   CO2 + succinate + Protein lysine + formaldehyde <-> 2-oxoglutarate + O2 + Protein N6-methyl-L-lysine  (cytosol)

47264. MNXR173918_c
   CO2 + succinate + taxifolin + H2O <-> 2-oxoglutarate + (2R,3S,4S)-leucocyanidin + O2  (cytosol)

47265. MNXR173919_c
   CO2 + succinate + Dihydroflavonols <-> 2-oxoglutarate + a flavanone + O2  (cytosol)

47266. MNXR174176_c
   2-oxoglutarate + Aromatic-Amino-Acids <-> Aromatic-Oxoacids + L-glutamate  (cytosol)

47267. MNXR174178_c
   glycine + Aromatic-Oxoacids <-> Aromatic-Amino-Acids + glyoxylate  (cytosol)

47268. MNXR174425_c
   Aromatic-Amino-Acids <-> H2O  (cytosol)

47269. MNXR177289_c
   an ester of aromatic amino acids <-> 2 Aromatic-Amino-Acids  (cytosol)

47270. MNXR185338_c
   an ester of aromatic amino acids + H2O <-> 2 Aromatic-Amino-Acids  (cytosol)

47271. MNXR187430_c
   Peptides-holder + Aromatic-Amino-Acids <-> Carboxypeptidase-A2-Substrates + H2O  (cytosol)

47272. MNXR173665_c
   trichloroethene + H2O <-> glyoxylate + 3 chloride  (cytosol)

47273. MNXR175628_c
   glyoxylate + Peptidyl amide <-> peptidylamidoglycolate  (cytosol)

47274. MNXR176670_c
   Alkylamines + glyoxylate + H2O2 <-> N-Alkylglycine + O2 + H2O  (cytosol)

47275. MNXR183896_c
   diphosphate + a 2-thiouridine34 in tRNA + AMP + N-Alkylglycine <-> thiocarboxyglycine residue + a uridine34 in tRNA + ATP + H2O  (cytosol)

47276. MNXR184981_c
   precursor Z hydrate + 2 thiocarboxyglycine residue + H2O <-> molybdopterin + 2 N-Alkylglycine  (cytosol)

47277. MNXR193021_c
   bis(tungstenpterin) cofactor + H2O <-> H(+) + molybdopterin + W-molybdopterin cofactor  (cytosol)

47278. MNXR193250_c
   2 diphosphate + bis(guanylyl molybdopterin) cofactor + H2O <-> 3 H(+) + 2 GTP + Mo-molybdopterin + molybdopterin  (cytosol)

47279. MNXR138629_c
   GTP + Mo-molybdopterin <-> diphosphate + Molybdopterin guanine dinucleotide  (cytosol)

47280. MNXR151954_c
   H(+) + Mo-molybdopterin + AMP + H2O <-> adenylyl-molybdopterin + molybdic acid  (cytosol)

47281. MNXR138920_c
   Tungsten binding cofactor + AMP + Cu(2+) + H2O <-> adenylyl-molybdopterin + tungstate  (cytosol)

47282. MNXR167049_c
   H(+) + adenylyl-molybdopterin + tungstate <-> AMP + W-molybdopterin cofactor + H2O  (cytosol)

47283. MNXR179532_c
   Mo-molybdopterin + AMP <-> adenylyl-molybdopterin + molybdate  (cytosol)

47284. MNXR190076_c
   Mo-molybdopterin + AMP + H2O <-> H(+) + adenylyl-molybdopterin + molybdate  (cytosol)

47285. MNXR193223_c
   MoO3-molybdopterin cofactor + a reduced unknown one electron carrier + AMP <-> adenylyl-molybdopterin + molybdate + Acceptor  (cytosol)

47286. MNXR133146_c
   diphosphate + Adenylylmolybdate <-> ATP + molybdate  (cytosol)

47287. MNXR178526_c
   CPLX0-2541 + molybdate <-> CPLX0-6  (cytosol)

47288. MNXR172770_c
   Docosatetraenoic acid + Reduced acceptor + 2 O2 <-> Unknown + Acceptor + H2O  (cytosol)

47289. MNXR172697_c
   NADH + Unknown <-> (S)-2,4-Butanediol + NAD(+)  (cytosol)

47290. MNXR166456_c
   H(+) + NADH + O2 + (4S)-limonene <-> limonene 1,2-epoxide + NAD(+) + H2O  (cytosol)

47291. MNXR166457_c
   H(+) + NADH + O2 + (4R)-limonene <-> limonene 1,2-epoxide + NAD(+) + H2O  (cytosol)

47292. MNXR166517_c
   H(+) + NADH + 2-dehydro-L-idonate <-> L-idonate + NAD(+)  (cytosol)

47293. MNXR173600_c
   L-idonate + NADP(+) <-> H(+) + 2-dehydro-D-galactonate + NADPH  (cytosol)

47294. MNXR173599_c
   H(+) + NADPH + 2,5-didehydro-D-gluconate <-> 2-dehydro-D-galactonate + NADP(+)  (cytosol)

47295. MNXR167685_c
   H(+) + 3-oxo-(13Z)-eicosenoyl-CoA + NADPH <-> (R)-3-hydroxy-(13Z)-eicosenoyl-CoA + NADP(+)  (cytosol)

47296. MNXR167686_c
   (2E,13Z)-eicosadienoyl-CoA + H2O <-> (R)-3-hydroxy-(13Z)-eicosenoyl-CoA  (cytosol)

47297. MNXR167687_c
   H(+) + (2E,13Z)-eicosadienoyl-CoA + NADPH <-> (13Z)-eicosenoyl-CoA + NADP(+)  (cytosol)

47298. MNXR167696_c
   3,12-dihydroxydodecanoate + NADP(+) + H2O <-> H(+) + 3-hydroxydodecanoate + O2 + NADPH  (cytosol)

47299. MNXR194391_c
   3-hydroxydodecanoyl-CoA + H2O <-> H(+) + 3-hydroxydodecanoate + CoA  (cytosol)

47300. MNXR167990_c
   3 H(+) + geranylgeranyl-bacteriochlorophyllide a + 3 NADPH <-> 3 NADP(+) + bacteriochlorophyll a  (cytosol)

47301. MNXR168059_c
   3-oxobutanoyl-[ACP] + NADPH <-> (3R)-hydroxybutanoyl-[ACP] + NADP(+)  (cytosol)

47302. MNXR168060_c
   (3R)-hydroxybutanoyl-[ACP] <-> (2E)-butenoyl-[ACP] + H2O  (cytosol)

47303. MNXR168061_c
   (2E)-butenoyl-[ACP] + NADPH <-> butanoyl-[ACP] + NADP(+)  (cytosol)

47304. MNXR168062_c
   butanoyl-[ACP] + carboxyacetyl-[acyl-carrier protein] <-> 3-oxohexanoyl-[ACP] + holo-[ACP] + CO2  (cytosol)

47305. MNXR168063_c
   3-oxohexanoyl-[ACP] + NADPH <-> (3R)-hydroxyhexanoyl-[ACP] + NADP(+)  (cytosol)

47306. MNXR168064_c
   (3R)-hydroxyhexanoyl-[ACP] <-> (2E)-hexenoyl-[ACP] + H2O  (cytosol)

47307. MNXR168065_c
   (2E)-hexenoyl-[ACP] + NADPH <-> hexanoyl-[ACP] + NADP(+)  (cytosol)

47308. MNXR168066_c
   hexanoyl-[ACP] + carboxyacetyl-[acyl-carrier protein] <-> 3-oxooctanoyl-[ACP] + holo-[ACP] + CO2  (cytosol)

47309. MNXR168067_c
   3-oxooctanoyl-[ACP] + NADPH <-> (3R)-hydroxyoctanoyl-[ACP] + NADP(+)  (cytosol)

47310. MNXR168068_c
   (3R)-hydroxyoctanoyl-[ACP] <-> (2E)-octenoyl-[ACP] + H2O  (cytosol)

47311. MNXR168018_c
   NADH + (2E)-octenoyl-[ACP] <-> octanoyl-[ACP] + NAD(+)  (cytosol)

47312. MNXR168069_c
   (2E)-octenoyl-[ACP] + NADPH <-> octanoyl-[ACP] + NADP(+)  (cytosol)

47313. MNXR168070_c
   octanoyl-[ACP] + carboxyacetyl-[acyl-carrier protein] <-> 3-oxodecanoyl-[ACP] + holo-[ACP] + CO2  (cytosol)

47314. MNXR168071_c
   3-oxodecanoyl-[ACP] + NADPH <-> (3R)-hydroxydecanoyl-[ACP] + NADP(+)  (cytosol)

47315. MNXR168072_c
   (3R)-hydroxydecanoyl-[ACP] <-> (2E)-decenoyl-[ACP] + H2O  (cytosol)

47316. MNXR166284_c
   (2E)-decenoyl-[ACP] <-> (3Z)-decenoyl-[ACP]  (cytosol)

47317. MNXR170394_c
   3-oxo-(5Z)-dodecenoyl-[ACP] + holo-[ACP] + CO2 <-> (3Z)-decenoyl-[ACP] + carboxyacetyl-[acyl-carrier protein]  (cytosol)

47318. MNXR166354_c
   acetyl-[ACP] + CO2 <-> carboxyacetyl-[acyl-carrier protein]  (cytosol)

47319. MNXR168082_c
   tetradecanoyl-[ACP] + carboxyacetyl-[acyl-carrier protein] <-> 3-oxohexadecanoyl-[ACP] + holo-[ACP] + CO2  (cytosol)

47320. MNXR168083_c
   3-oxohexadecanoyl-[ACP] + NADPH <-> (3R)-hydroxyhexadecanoyl-[ACP] + NADP(+)  (cytosol)

47321. MNXR168084_c
   (3R)-hydroxyhexadecanoyl-[ACP] <-> (2E)-hexadecenoyl-[ACP] + H2O  (cytosol)

47322. MNXR168085_c
   (2E)-hexadecenoyl-[ACP] + NADPH <-> hexadecanoyl-[ACP] + NADP(+)  (cytosol)

47323. MNXR168086_c
   hexadecanoyl-[ACP] + carboxyacetyl-[acyl-carrier protein] <-> 3-oxooctadecanoyl-[ACP] + holo-[ACP] + CO2  (cytosol)

47324. MNXR168087_c
   3-oxooctadecanoyl-[ACP] + NADPH <-> (3R)-hydroxyoctadecanoyl-[ACP] + NADP(+)  (cytosol)

47325. MNXR168088_c
   (3R)-hydroxyoctadecanoyl-[ACP] <-> (2E)-octadecenoyl-[ACP] + H2O  (cytosol)

47326. MNXR168089_c
   (2E)-octadecenoyl-[ACP] + NADPH <-> octadecanoyl-[ACP] + NADP(+)  (cytosol)

47327. MNXR169104_c
   3-oxoeicosanoyl-[ACP] + holo-[ACP] + CO2 <-> octadecanoyl-[ACP] + carboxyacetyl-[acyl-carrier protein]  (cytosol)

47328. MNXR171953_c
   octadecanoyl-[ACP] + H2O <-> holo-[ACP] + octadecanoate  (cytosol)

47329. MNXR168090_c
   hexadecanoate + holo-[ACP] <-> hexadecanoyl-[ACP] + H2O  (cytosol)

47330. MNXR170260_c
   hexadecanoyl-[ACP] + 2 NADPH <-> holo-[ACP] + 2 NADP(+) + hexadecan-1-ol  (cytosol)

47331. MNXR168153_c
   a fatty acyl-[ACP] + phosphate <-> holo-[ACP] + an acyl phosphate  (cytosol)

47332. MNXR168154_c
   a fatty acyl-[ACP] + a 1-acyl-sn-glycero-3-phosphate <-> holo-[ACP] + a 1,2-diacyl-sn-glycero-3-phosphate  (cytosol)

47333. MNXR168155_c
   a fatty acyl-[ACP] + sn-glycerol 3-phosphate <-> holo-[ACP] + a 1-acyl-sn-glycero-3-phosphate  (cytosol)

47334. MNXR168544_c
   a fatty acyl-[ACP] + H2O <-> holo-[ACP] + a fatty acid  (cytosol)

47335. MNXR168702_c
   a long-chain fatty acyl-[ACP] + diphosphate + AMP <-> holo-[ACP] + ATP + a long-chain fatty acid  (cytosol)

47336. MNXR169907_c
   an L-alpha-aminoacyl-[ACP] + diphosphate + AMP <-> holo-[ACP] + ATP + an L-alpha-amino acid  (cytosol)

47337. MNXR169951_c
   (3S)-hydroxy-3-methylglutaryl-[ACP] + holo-[ACP] <-> acetyl-[ACP] + 3-oxobutanoyl-[ACP] + H2O  (cytosol)

47338. MNXR170229_c
   NADH + a long-chain fatty acyl-[ACP] <-> holo-[ACP] + a long-chain fatty aldehyde + NAD(+)  (cytosol)

47339. MNXR170390_c
   3-oxo-(9Z)-hexadecenoyl-[ACP] + holo-[ACP] + CO2 <-> (7Z)-tetradecenoyl-[ACP] + carboxyacetyl-[acyl-carrier protein]  (cytosol)

47340. MNXR168142_c
   3-oxohexanoyl-[ACP] + CO2 + CoA <-> butanoyl-CoA + carboxyacetyl-[acyl-carrier protein]  (cytosol)

47341. MNXR163360_c
   (2E)-butenoyl-CoA + ubiquinol-10 <-> butanoyl-CoA + ubiquinone-10  (cytosol)

47342. MNXR167402_c
   butanoyl-CoA + 2-(9Z-octadecenoyl)-glycerol <-> 1-butyryl-2-(9Z)-octadecenoyl-sn-glycerol + CoA  (cytosol)

47343. MNXR169421_c
   2 H(+) + adenosine 3',5'-bisphosphate + S-butanoyl-4'-phosphopantetheine <-> butanoyl-CoA + H2O  (cytosol)

47344. MNXR172059_c
   1,2-Dipalmitoyl-3-butanoyl glycerol + CoA <-> 1,2-Dipalmitoyl glycerol + butanoyl-CoA  (cytosol)

47345. MNXR172060_c
   1,2-Dipalmitoyl glycerol + hexanoyl-CoA <-> 1,2-Dipalmitoyl-3-hexanoyl glycerol + CoA  (cytosol)

47346. MNXR194982_c
   1,2-Dipalmitoyl glycerol + hexadecanoyl-CoA <-> trihexadecanoylglycerol + CoA  (cytosol)

47347. MNXR167846_c
   H(+) + hexadecanoate + 2,3-dihexadecanoyl-sn-glycerol <-> trihexadecanoylglycerol + H2O  (cytosol)

47348. MNXR171234_c
   H(+) + hexadecanoate + dihexadecanoylglycerol <-> trihexadecanoylglycerol + H2O  (cytosol)

47349. MNXR179908_c
   hexadecanoate + glycerol <-> trihexadecanoylglycerol + 3 H2O  (cytosol)

47350. MNXR181979_c
   hexadecanoyl-CoA + 1,2-dihexadecanoyl-sn-glycerol <-> trihexadecanoylglycerol + CoA  (cytosol)

47351. MNXR182402_c
   H(+) + hexadecanoate + 1,2-dihexadecanoyl-sn-glycerol <-> trihexadecanoylglycerol + H2O  (cytosol)

47352. MNXR173817_c
   H(+) + (2E)-butenoyl-CoA + NADPH <-> butanoyl-CoA + NADP(+)  (cytosol)

47353. MNXR173886_c
   H(+) + (2S)-ethylmalonyl-CoA <-> butanoyl-CoA + CO2  (cytosol)

47354. MNXR178206_c
   (2E)-butenoyl-CoA + a reduced unknown two electron carrier <-> butanoyl-CoA + Acceptor  (cytosol)

47355. MNXR179700_c
   (2E)-butenoyl-CoA + H2O2 <-> butanoyl-CoA + O2  (cytosol)

47356. MNXR181978_c
   butanoyl-CoA + (2S)-3-Hydroxy-1,2-propanediyl dibutanoate <-> 1,2,3-tributanoylglycerol + CoA  (cytosol)

47357. MNXR183156_c
   butanoyl-CoA + 7 malonyl-CoA + ACP <-> 7 CO2 + 3,5,7,9,11,13,15-Heptaoxo-octadecanoyl-[acp] + 7 CoA  (cytosol)

47358. MNXR183160_c
   butanoyl-CoA + 9 malonyl-CoA + ACP <-> 9 CO2 + 3,5,7,9,11,13,15,17,19-Nonaoxo-docosanoyl-[acp] + 9 CoA  (cytosol)

47359. MNXR192394_c
   2 H(+) + (2E)-butenoyl-CoA + FADH2 <-> butanoyl-CoA + FAD  (cytosol)

47360. MNXR192395_c
   (2E)-butenoyl-CoA + FADH2 <-> H(+) + butanoyl-CoA + FAD  (cytosol)

47361. MNXR194435_c
   hexyl butanoate + CoA <-> butanoyl-CoA + hexan-1-ol  (cytosol)

47362. MNXR194436_c
   butanoyl-CoA + ethanol <-> ethyl butanoate + CoA  (cytosol)

47363. MNXR194441_c
   propyl butanoate + CoA <-> butanoyl-CoA + 1-propanol  (cytosol)

47364. MNXR194568_c
   butanoyl-CoA + tyramine <-> H(+) + N-butanoyltyramine + CoA  (cytosol)

47365. MNXR194570_c
   butanoyl-CoA + serotonin <-> H(+) + N-butanoylserotonin + CoA  (cytosol)

47366. MNXR194989_c
   butanoyl-CoA + 3 malonyl-CoA <-> Unknown + 3 CO2 + 4 CoA  (cytosol)

47367. MNXR172698_c
   NADH + Unknown <-> (R)-1,2,4-Butanetriol + NAD(+)  (cytosol)

47368. MNXR166766_c
   H(+) + NADH + (+)-thujan-3-one <-> (+)-thujan-3-ol + NAD(+)  (cytosol)

47369. MNXR166781_c
   NADH + a 3-oxoacyl-CoA <-> a (3R)-3-hydroxyacyl-CoA + NAD(+)  (cytosol)

47370. MNXR166491_c
   a (2E)-enoyl-CoA + H2O <-> a (3R)-3-hydroxyacyl-CoA  (cytosol)

47371. MNXR166830_c
   NADH + 2 oxidized [2Fe-2S]-[putidaredoxin] <-> 2 reduced [2Fe-2S]-[putidaredoxin] + NAD(+)  (cytosol)

47372. MNXR165603_c
   2 oxidized [2Fe-2S]-[putidaredoxin] + (1R,4R,5R)-5-hydroxycamphor + H2O <-> 2 reduced [2Fe-2S]-[putidaredoxin] + (1R,4R)-camphor + O2  (cytosol)

47373. MNXR166829_c
   2 oxidized [2Fe-2S]-[putidaredoxin] + (+)-6-endo-hydroxycamphor + H2O <-> 2 reduced [2Fe-2S]-[putidaredoxin] + (1R,4R)-camphor + O2  (cytosol)

47374. MNXR173323_c
   H(+) + NADH + (1R,4R)-camphor <-> (1S,2R,4S)-borneol + NAD(+)  (cytosol)

47375. MNXR181214_c
   H(+) + NADPH + Phellandral <-> NADP(+) + (1S,2R,4S)-borneol  (cytosol)

47376. MNXR168079_c
   3-oxotetradecanoyl-[ACP] + NADPH <-> (3R)-hydroxytetradecanoyl-[ACP] + NADP(+)  (cytosol)

47377. MNXR168080_c
   (3R)-hydroxytetradecanoyl-[ACP] <-> (2E)-tetradecenoyl-[ACP] + H2O  (cytosol)

47378. MNXR168081_c
   (2E)-tetradecenoyl-[ACP] + NADPH <-> tetradecanoyl-[ACP] + NADP(+)  (cytosol)

47379. MNXR194331_c
   tetradecanoyl-[ACP] + diphosphate + AMP <-> holo-[ACP] + ATP + tetradecanoate  (cytosol)

47380. MNXR170399_c
   hexadecanoyl-[ACP] + phosphate <-> holo-[ACP] + hexadecanoyl phosphate  (cytosol)

47381. MNXR170401_c
   hexadecanoyl-[ACP] + 1-hexadecanoyl-sn-glycero-3-phosphate <-> holo-[ACP] + 1,2-dihexadecanoyl-sn-glycero-3-phosphate  (cytosol)

47382. MNXR170414_c
   (9Z)-hexadecenoyl-[ACP] + carboxyacetyl-[acyl-carrier protein] <-> 3-oxo-(11Z)-octadecenoyl-[ACP] + holo-[ACP] + CO2  (cytosol)

47383. MNXR170538_c
   2 (3R)-hydroxydecanoyl-[ACP] + H2O <-> 2 holo-[ACP] + (3R)-3-[(3R)-3-hydroxydecanoyloxy]decanoate  (cytosol)

47384. MNXR170573_c
   a fatty acyl-[ACP] + a lyso-ornithine lipid <-> holo-[ACP] + an N(2)-[(3R)-3-(acyloxy)acyl]-L-ornithine lipid  (cytosol)

47385. MNXR170805_c
   a medium-chain 3-oxoacyl-[ACP] + dihydroxyacetone phosphate <-> holo-[ACP] + a 2-oxo-3-(phosphooxy)propyl medium-chain 3-oxoalkanoate  (cytosol)

47386. MNXR172010_c
   hexadecanoyl-[ACP] + AMP <-> holo-[ACP] + hexadecanoyl-AMP  (cytosol)

47387. MNXR172011_c
   hexadecanoate + holo-[ACP] + ATP <-> hexadecanoyl-[ACP] + diphosphate + AMP  (cytosol)

47388. MNXR170386_c
   NADH + (2E)-hexadecenoyl-[ACP] <-> hexadecanoyl-[ACP] + NAD(+)  (cytosol)

47389. MNXR166927_c
   H(+) + NADH + 3-(4-hydroxycyclohex-2-en-1-ylidene)pyruvate <-> NAD(+) + tetrahydro-4-hydroxyphenylpyruvate  (cytosol)

47390. MNXR167061_c
   H(+) + NADH + 5alpha-cholest-7-en-3-one <-> NAD(+) + 5alpha-cholest-7-en-3beta-ol  (cytosol)

47391. MNXR178160_c
   7-dehydrocholesterol + H2O2 <-> O2 + 5alpha-cholest-7-en-3beta-ol  (cytosol)

47392. MNXR178595_c
   NAD(P) + 7-dehydrocholesterol + H2O <-> NAD(P)H + O2 + 5alpha-cholest-7-en-3beta-ol  (cytosol)

47393. MNXR180016_c
   ADP + 5alpha-cholesta-7,24-dien-3beta-ol + NADPH <-> NADP(+) + 5alpha-cholest-7-en-3beta-ol  (cytosol)

47394. MNXR168365_c
   3R-hydroxyeicosanoyl-[ACP] + NADP(+) <-> 3-oxoeicosanoyl-[ACP] + NADPH  (cytosol)

47395. MNXR168414_c
   (3beta)-hydroxy-cholest-5-en-26-al + O2 + NADPH <-> NADP(+) + (3beta)-hydroxy-cholest-5-en-26-oate + H2O  (cytosol)

47396. MNXR168439_c
   H(+) + hexadecanoate + O2 + NADPH <-> 14-hydroxyhexadecanoate + NADP(+) + H2O  (cytosol)

47397. MNXR168440_c
   H(+) + hexadecanoate + O2 + NADPH <-> 15-hydroxyhexadecanoate + NADP(+) + H2O  (cytosol)

47398. MNXR168441_c
   (2E,6E)-omega-hydroxy-farnesol + NADP(+) + H2O <-> H(+) + (2E,6E)-farnesol + O2 + NADPH  (cytosol)

47399. MNXR135158_c
   (2E,6E)-farnesyl diphosphate <-> (2E,6E)-farnesol  (cytosol)

47400. MNXR181068_c
   NADP(+) + (2E,6E)-farnesol <-> NADPH + (+)-artemisinic aldehyde  (cytosol)

47401. MNXR171541_c
   2 H(+) + (+)-artemisinate + NADPH <-> NADP(+) + (+)-artemisinic aldehyde + H2O  (cytosol)

47402. MNXR168584_c
   (3E)-hexenoyl-CoA + NADP(+) <-> H(+) + NADPH + (2E,4E)-hexadienoyl-CoA  (cytosol)

47403. MNXR170388_c
   H(+) + NADPH + (2E,4E)-hexadienoyl-CoA <-> NADP(+) + (4E)-hexenoyl-CoA  (cytosol)

47404. MNXR168586_c
   (3E,7Z,10Z,13Z,16Z,19Z)-docosahexaenoyl-CoA + NADP(+) <-> H(+) + (2E,4Z,7Z,10Z,13Z,16Z,19Z)-docosaheptaenoyl-CoA + NADPH  (cytosol)

47405. MNXR167893_c
   H(+) + (4Z,7Z,10Z,13Z,16Z,19Z)-docosahexaenoyl-CoA + FAD <-> FADH2 + (2E,4Z,7Z,10Z,13Z,16Z,19Z)-docosaheptaenoyl-CoA  (cytosol)

47406. MNXR168616_c
   13-hydroxy-gamma-tocopherol + NADP(+) + H2O <-> H(+) + gamma-tocopherol + O2 + NADPH  (cytosol)

47407. MNXR146509_c
   2,3-dimethyl-6-phytylbenzene-1,4-diol <-> gamma-tocopherol  (cytosol)

47408. MNXR180332_c
   2,3-dimethyl-6-phytyl-1,4-benzoquinone <-> gamma-tocopherol  (cytosol)

47409. MNXR182084_c
   2,3-dimethyl-6-phytylbenzene-1,4-diol + NADP(+) <-> gamma-tocopherol + NADPH  (cytosol)

47410. MNXR182085_c
   NADH + gamma-tocopherol <-> 2,3-dimethyl-6-phytylbenzene-1,4-diol + NAD(+)  (cytosol)

47411. MNXR146508_c
   2,3-dimethyl-6-phytylbenzene-1,4-diol <-> Gamma-Tocopherol  (cytosol)

47412. MNXR158828_c
   Gama-tocopheroxyl radical <-> Gamma-Tocopherol  (cytosol)

47413. MNXR182026_c
   2,3-dimethyl-6-phytylbenzene-1,4-diol + NADP(+) <-> beta-tocopherol + NADPH  (cytosol)

47414. MNXR111129_c
   (+)-alpha-tocopherol <-> beta-tocopherol  (cytosol)

47415. MNXR182027_c
   NADH + beta-tocopherol <-> 2,3-dimethyl-6-phytylbenzene-1,4-diol + NAD(+)  (cytosol)

47416. MNXR182574_c
   orotate + 2,3-dimethyl-6-phytylbenzene-1,4-diol <-> (S)-dihydroorotate + beta-tocopherol  (cytosol)

47417. MNXR181980_c
   phylloquinone + (S)-dihydroorotate <-> phylloquinol + orotate  (cytosol)

47418. MNXR181004_c
   phenylacetyl-CoA + 2 phylloquinone + H2O <-> 2 phylloquinol + phenylglyoxylyl-CoA  (cytosol)

47419. MNXR181020_c
   2 thiosulfate + phylloquinone <-> phylloquinol + tetrathionate  (cytosol)

47420. MNXR181966_c
   D-alanine + phylloquinone + H2O <-> phylloquinol + pyruvate + NH4(+)  (cytosol)

47421. MNXR181984_c
   phylloquinone + (R)-lactate <-> phylloquinol + pyruvate  (cytosol)

47422. MNXR182010_c
   phylloquinone + (S)-malate <-> phylloquinol + oxaloacetate  (cytosol)

47423. MNXR182023_c
   H(+) + phylloquinone + NADPH <-> phylloquinol + NADP(+)  (cytosol)

47424. MNXR182141_c
   nitrite + phylloquinone + H2O <-> phylloquinol + nitrate  (cytosol)

47425. MNXR182145_c
   H(+) + phylloquinone + formate <-> phylloquinol + CO2  (cytosol)

47426. MNXR182150_c
   phylloquinone + 9,9'-di-cis-zeta-carotene <-> phylloquinol + 7,9,9'-tri-cis-neurosporene  (cytosol)

47427. MNXR182155_c
   7,7',9,9'-tetra-cis-lycopene + phylloquinol <-> phylloquinone + 7,9,9'-tri-cis-neurosporene  (cytosol)

47428. MNXR182194_c
   phylloquinone + methanol + H2O <-> phylloquinol + O2 + methane  (cytosol)

47429. MNXR182201_c
   7,7',9,9'-tetra-cis-lycopene + 2 phylloquinol <-> 2 phylloquinone + 9,9'-di-cis-zeta-carotene  (cytosol)

47430. MNXR182363_c
   phylloquinone + sn-glycerol 3-phosphate <-> phylloquinol + dihydroxyacetone phosphate  (cytosol)

47431. MNXR182390_c
   phylloquinone + shikimate <-> phylloquinol + 3-dehydroshikimate  (cytosol)

47432. MNXR186699_c
   phylloquinone + Red-Thioredoxin <-> phylloquinol + Ox-Thioredoxin  (cytosol)

47433. MNXR175468_c
   GDP + Red-Thioredoxin <-> dGDP + Ox-Thioredoxin + H2O  (cytosol)

47434. MNXR177765_c
   GDP + Reduced-NrdH-Proteins <-> dGDP + Oxidized-NrdH-Proteins + H2O  (cytosol)

47435. MNXR181974_c
   H(+) + dCMP + dGDP <-> dGTP + 2'-deoxycytidine  (cytosol)

47436. MNXR176027_c
   8-oxo-dGTP <-> Hydrogen oxide + dGTP  (cytosol)

47437. MNXR176026_c
   GTP + Hydrogen oxide <-> 8-oxo-GTP  (cytosol)

47438. MNXR116903_c
   H(+) + diphosphate + 8-oxo-GMP <-> 8-oxo-GTP + H2O  (cytosol)

47439. MNXR171425_c
   H(+) + 8-oxo-GDP + phosphate <-> 8-oxo-GTP + H2O  (cytosol)

47440. MNXR191473_c
   GTP + 2 hydroxyl <-> 8-oxo-GTP + H2O  (cytosol)

47441. MNXR191474_c
   GTP + 2 Hydrogen oxide <-> 8-oxo-GTP + H2O  (cytosol)

47442. MNXR185471_c
   CTP + 2 Hydrogen oxide <-> H2O  (cytosol)

47443. MNXR187708_c
   3-(1H-indol-3-yl)propanoate cation radical + H2O <-> Hydrogen oxide + 3-(1H-indol-3-yl)propanoate  (cytosol)

47444. MNXR191476_c
   8-oxo-dGTP + H2O <-> 2 Hydrogen oxide + dGTP  (cytosol)

47445. MNXR191516_c
   Hydrogen oxide + Fe(3+) + H2O <-> H(+) + Fe(2+) + H2O2  (cytosol)

47446. MNXR165500_c
   12 H(+) + 4 iron(III) oxide-hydroxide <-> 4 Fe(2+) + O2 + 6 H2O  (cytosol)

47447. MNXR165535_c
   6 H(+) + 2 iron(III) oxide-hydroxide + H2O2 <-> 2 Fe(2+) + O2 + 4 H2O  (cytosol)

47448. MNXR165863_c
   6 H(+) + 2 iron(III) oxide-hydroxide <-> 2 Fe(2+) + H2O2 + 2 H2O  (cytosol)

47449. MNXR175438_c
   (2R)-homocitrate + 9 hydrogen sulfide + 7 Fe(2+) + Mo2+ + N2 <-> [7Fe-Mo-9S-C-homocitryl] cluster + NH4(+)  (cytosol)

47450. MNXR171006_c
   4-phosphooxy-L-aspartyl-tRNA(Asn) + NH4(+) <-> L-Asparaginyl-tRNA(Asn) + phosphate  (cytosol)

47451. MNXR171629_c
   3-(imidazol-5-yl)pyruvate + NH4(+) + H2O2 <-> L-histidine + O2 + H2O  (cytosol)

47452. MNXR174413_c
   a proteinogenic amino acid + L-histidine <-> Dipeptides-With-Hist-C-Terminal-Position + H2O  (cytosol)

47453. MNXR179174_c
   L-alanine + L-histidine <-> L-ala-L-his + H2O  (cytosol)

47454. MNXR179354_c
   NADH + L-histidine <-> L-histidinal + NAD(+)  (cytosol)

47455. MNXR167184_c
   H(+) + NADH + dTDP-4-dehydro-6-deoxy-alpha-D-glucose <-> dTDP-alpha-D-fucose + NAD(+)  (cytosol)

47456. MNXR113867_c
   dTDP-alpha-D-fucofuranose <-> dTDP-alpha-D-fucose  (cytosol)

47457. MNXR118753_c
   dTDP-beta-D-fucofuranose <-> dTDP-alpha-D-fucose  (cytosol)

47458. MNXR167577_c
   H(+) + NADH + 3-oxododecanedioyl-CoA <-> (3S)-hydroxydodecanedioyl-CoA + NAD(+)  (cytosol)

47459. MNXR167576_c
   (2E)-dodecenedioyl-CoA + H2O <-> (3S)-hydroxydodecanedioyl-CoA  (cytosol)

47460. MNXR167581_c
   H(+) + NADH + 3-oxodecanedioyl-CoA <-> (3S)-hydroxydecanedioyl-CoA + NAD(+)  (cytosol)

47461. MNXR153992_c
   H(+) + (3S)-hydroxydecanedioyl-CoA + H2O <-> 3-hydroxysebacic acid + CoA  (cytosol)

47462. MNXR167580_c
   (2E)-decenedioyl-CoA + H2O <-> (3S)-hydroxydecanedioyl-CoA  (cytosol)

47463. MNXR167584_c
   H(+) + NADH + 4-hydroxy-5-methyl-2-methylenefuran-3(2H)-one <-> 4-hydroxy-2,5-dimethyl-furan-3(2H)-one + NAD(+)  (cytosol)

47464. MNXR177500_c
   H(+) + 4-hydroxy-2,5-dimethylfuran-3(2H)-olate <-> 4-hydroxy-2,5-dimethyl-furan-3(2H)-one  (cytosol)

47465. MNXR177501_c
   beta-D-glucose + 4-hydroxy-2,5-dimethyl-furan-3(2H)-one <-> 2,5-Dimethyl-4-oxo-4,5-dihydro-3-furanyl beta-D-glucopyranoside  (cytosol)

47466. MNXR167708_c
   H(+) + NADH + 20-oxo-(5Z,8Z,11Z,14Z)-eicosatetraenoate <-> 20-hydroxy-(5Z,8Z,11Z,14Z)-eicosatetraenoate + NAD(+)  (cytosol)

47467. MNXR167709_c
   2 H(+) + NADH + (5Z,8Z,11Z,14Z)-eicosatetraenedioate <-> 20-oxo-(5Z,8Z,11Z,14Z)-eicosatetraenoate + NAD(+) + H2O  (cytosol)

47468. MNXR167750_c
   H(+) + NADH + 26-oxohexacosanoate <-> 26-hydroxyhexacosanoate + NAD(+)  (cytosol)

47469. MNXR182489_c
   hexacosanoate <-> 26-hydroxyhexacosanoate  (cytosol)

47470. MNXR167751_c
   2 H(+) + NADH + hexacosanedioate <-> 26-oxohexacosanoate + NAD(+) + H2O  (cytosol)

47471. MNXR167763_c
   H(+) + NADH + 3-oxotetradecanedioyl-CoA <-> (3S)-hydroxytetradecanedioyl-CoA + NAD(+)  (cytosol)

47472. MNXR167762_c
   (3S)-hydroxytetradecanedioyl-CoA <-> (2E)-tetradecenedioyl-CoA + H2O  (cytosol)

47473. MNXR167774_c
   tetradecanedioyl-CoA + O2 <-> (2E)-tetradecenedioyl-CoA + H2O2  (cytosol)

47474. MNXR167773_c
   H(+) + NADH + 3-oxohexadecanedioyl-CoA <-> (3S)-hydroxyhexadecanedioyl-CoA + NAD(+)  (cytosol)

47475. MNXR167771_c
   (2E)-hexadecenedioyl-CoA + H2O <-> (3S)-hydroxyhexadecanedioyl-CoA  (cytosol)

47476. MNXR167972_c
   H(+) + NADH + 15-oxo-prostaglandin A1 <-> prostaglandin A1 + NAD(+)  (cytosol)

47477. MNXR192033_c
   prostaglandin A1 <-> prostaglandin C1  (cytosol)

47478. MNXR103968_c
   prostaglandin C1 <-> prostaglandin B1  (cytosol)

47479. MNXR192893_c
   H(+) + NADH + 15-dehydroprostaglandin B1 <-> prostaglandin B1 + NAD(+)  (cytosol)

47480. MNXR168021_c
   H(+) + NADH + 15-oxo-(5S,6R)-dihydroxy-(7E,9E,11Z,13E)-eicosatetraenoate <-> lipoxin A4 + NAD(+)  (cytosol)

47481. MNXR103780_c
   lipoxin A4 <-> 5(S),6(S)-epoxy-15(S)-hydroxy-7E,9E,11Z,13E-eicosatetraenoic acid anion + H2O  (cytosol)

47482. MNXR103779_c
   5(S),6(S)-epoxy-15(S)-hydroxy-7E,9E,11Z,13E-eicosatetraenoic acid anion + H2O <-> lipoxin B4  (cytosol)

47483. MNXR123762_c
   lipoxin B4 <-> (7E,9E,11Z,13E,15S)-(5S,6S)-5,6-epoxyicosa-15-hydroxy-7,9,11,13-tetraenoate + H2O  (cytosol)

47484. MNXR123760_c
   lipoxin A4 <-> (7E,9E,11Z,13E,15S)-(5S,6S)-5,6-epoxyicosa-15-hydroxy-7,9,11,13-tetraenoate + H2O  (cytosol)

47485. MNXR164925_c
   (5S)-hydroperoxy-(15S)-hydroxy-(6E,8Z,11Z,13E)-eicosatetraenoate <-> (7E,9E,11Z,13E,15S)-(5S,6S)-5,6-epoxyicosa-15-hydroxy-7,9,11,13-tetraenoate + H2O  (cytosol)

47486. MNXR149738_c
   H(+) + lipoxin B4 <-> 5,6-Ep-15S-HETE + H2O  (cytosol)

47487. MNXR149736_c
   H(+) + lipoxin A4 <-> 5,6-Ep-15S-HETE + H2O  (cytosol)

47488. MNXR149739_c
   lipoxin B4 <-> 5,6-Epoxytetraene + H2O  (cytosol)

47489. MNXR149737_c
   lipoxin A4 <-> 5,6-Epoxytetraene + H2O  (cytosol)

47490. MNXR183697_c
   (5Z,8Z,11Z,13E,15S)-hydroxyeicosatetraenoate + O2 <-> lipoxin B4  (cytosol)

47491. MNXR187015_c
   a reduced unknown two electron carrier + O2 + leukotriene A4 <-> lipoxin B4 + Acceptor  (cytosol)

47492. MNXR173941_c
   CO2 + hn + formate + oxidized Latia luciferin + Acceptor + H2O <-> a reduced unknown two electron carrier + Latia luciferin + 2 O2  (cytosol)

47493. MNXR173971_c
   a reduced unknown two electron carrier + isoquinolin-1(2H)-one <-> quinoline + Acceptor + H2O  (cytosol)

47494. MNXR189412_c
   AH2 + quinolin-2-ol <-> A + quinoline + H2O  (cytosol)

47495. MNXR189373_c
   AH2 + (2E)-2-methylbut-2-enoyl-CoA <-> (2S)-2-methylbutanoyl-CoA + A  (cytosol)

47496. MNXR186735_c
   3 H(+) + (2S)-2-methylbutanoyl-CoA + 3 malonyl-CoA <-> 3 CO2 + 4 CoA + 2-methyl-1-(2,4,6-trihydroxyphenyl)butan-1-one  (cytosol)

47497. MNXR188299_c
   (2S)-2-methylbutanoyl-CoA + 6 malonyl-CoA + 11 NADPH <-> 6 CO2 + 11 NADP(+) + 7 CoA + Fatty acid (Anteiso-C17:1) + 5 H2O  (cytosol)

47498. MNXR168633_c
   a (2E,4Z)-dienoyl-CoA + NADPH <-> a 4,5-saturated-(2E)-enoyl-CoA + NADP(+)  (cytosol)

47499. MNXR168646_c
   H(+) + NADPH + prostaglandin D2-ethanolamide <-> 11beta-prostaglandin F2-ethanolamide + NADP(+)  (cytosol)

47500. MNXR168748_c
   H(+) + 3-oxodecanoyl-CoA + NADPH <-> NADP(+) + (3R)-3-hydroxydecanoyl-CoA  (cytosol)

47501. MNXR168805_c
   H(+) + (2E,6E,10E)-geranylgeraniol + 2 O2 + 2 NADPH <-> (2E,6E,10E)-geranylgeranate + 2 NADP(+) + 3 H2O  (cytosol)

47502. MNXR168817_c
   NADP(+) + a quinol <-> NADPH + a quinone  (cytosol)

47503. MNXR168816_c
   NADH + a quinone <-> a quinol + NAD(+)  (cytosol)

47504. MNXR169245_c
   CO2 + a quinol <-> formate + a quinone  (cytosol)

47505. MNXR171131_c
   formate + NADP(+) + (16S)-deshydroxymethyl-stemmadenine <-> NADPH + 15alpha-stemmadenine intermediate I + H2O  (cytosol)

47506. MNXR164530_c
   15alpha-stemmadenine intermediate I <-> intermediate III  (cytosol)

47507. MNXR193670_c
   norfluorocurarine + CO2 + methanol <-> intermediate III + H2O  (cytosol)

47508. MNXR171132_c
   formate + NADP(+) + (16R)-deshydroxymethyl-stemmadenine <-> NADPH + 15alpha-stemmadenine intermediate I + H2O  (cytosol)

47509. MNXR171133_c
   H(+) + akuammicine + formate <-> 15alpha-stemmadenine intermediate I + H2O  (cytosol)

47510. MNXR171140_c
   NADP(+) + 15alpha-stemmadenine intermediate II <-> NADPH + 15alpha-stemmadenine intermediate I  (cytosol)

47511. MNXR171138_c
   formate + (16R)-deshydroxymethyl-stemmadenine <-> 15alpha-stemmadenine intermediate II + H2O  (cytosol)

47512. MNXR171139_c
   formate + (16S)-deshydroxymethyl-stemmadenine <-> 15alpha-stemmadenine intermediate II + H2O  (cytosol)

47513. MNXR171141_c
   2 H(+) + NADPH + 15alpha-stemmadenine intermediate II <-> 15alpha-stemmadenine + NADP(+)  (cytosol)

47514. MNXR149380_c
   15alpha-stemmadenine <-> Catharanthine  (cytosol)

47515. MNXR149381_c
   H(+) + Catharanthine + H2O <-> 15alpha-stemmadenine  (cytosol)

47516. MNXR171142_c
   acetyl-CoA + 15alpha-stemmadenine <-> CoA + O-acetyl-15alpha-stemmadenine  (cytosol)

47517. MNXR171143_c
   H2O2 + precondylocarpine acetate <-> O2 + O-acetyl-15alpha-stemmadenine  (cytosol)

47518. MNXR183881_c
   strictosidine aglycone <-> Catharanthine  (cytosol)

47519. MNXR168826_c
   3beta-hydroxypregn-4-ene-20-one + NADP(+) <-> H(+) + progesterone + NADPH  (cytosol)

47520. MNXR168788_c
   H(+) + NADH + progesterone <-> (20R)-20-hydroxypregn-4-en-3-one + NAD(+)  (cytosol)

47521. MNXR168023_c
   H(+) + NADH + 15-oxo-(5S,6R)-dihydroxy-(7E,9E,11Z,13E)-eicosatetraenoate <-> 15-oxo-(5S,6R)-dihydroxy-(7E,9E,11Z)-eicosatrienoate + NAD(+)  (cytosol)

47522. MNXR168024_c
   H(+) + NADH + 15-oxo-(5S,6R)-dihydroxy-(7E,9E,11Z)-eicosatrienoate <-> (5S,6R,15S)-trihydroxy-(7E,9E,11Z)-eicosatrienoate + NAD(+)  (cytosol)

47523. MNXR168101_c
   H(+) + NADH + 5alpha-pregnane-3,20-dione <-> 5alpha-pregnan-20beta-ol-3-one + NAD(+)  (cytosol)

47524. MNXR168104_c
   H(+) + NADH + pregn-4-ene-3,11,20,21-tetraone <-> 11-dehydrocorticosterone + NAD(+)  (cytosol)

47525. MNXR112480_c
   21-Hydroxy-5beta-pregnane-3,11,20-trione <-> 11-dehydrocorticosterone  (cytosol)

47526. MNXR168105_c
   H(+) + NADH + 3beta-hydroxy-7-oxo-5beta-cholan-24-oate <-> 3beta,7beta-dihydroxy-5beta-cholan-24-oate + NAD(+)  (cytosol)

47527. MNXR168106_c
   H(+) + NADH + 7-oxolithocholate <-> ursodeoxycholate + NAD(+)  (cytosol)

47528. MNXR163235_c
   diphosphate + ursodeoxycholoyl-CoA + AMP <-> ATP + CoA + ursodeoxycholate  (cytosol)

47529. MNXR170141_c
   ursodeoxycholoyl-CoA + lithocholate <-> ursodeoxycholate + lithocholoyl-CoA  (cytosol)

47530. MNXR170142_c
   ursodeoxycholoyl-CoA + allodeoxycholate <-> ursodeoxycholate + allodeoxycholoyl-CoA  (cytosol)

47531. MNXR193054_c
   H(+) + taurine + ursodeoxycholate <-> tauroursodeoxycholic acid + H2O  (cytosol)

47532. MNXR170134_c
   allocholate + allodeoxycholoyl-CoA <-> allodeoxycholate + allocholoyl-CoA  (cytosol)

47533. MNXR170138_c
   beta-muricholate + allodeoxycholoyl-CoA <-> allodeoxycholate + beta-muricholoyl-CoA  (cytosol)

47534. MNXR170136_c
   beta-muricholate + lithocholoyl-CoA <-> lithocholate + beta-muricholoyl-CoA  (cytosol)

47535. MNXR168999_c
   diphosphate + AMP + lithocholoyl-CoA <-> ATP + CoA + lithocholate  (cytosol)

47536. MNXR170133_c
   lithocholoyl-CoA + allocholate <-> lithocholate + allocholoyl-CoA  (cytosol)

47537. MNXR170135_c
   chenodeoxycholoyl-CoA + lithocholate <-> chenodeoxycholate + lithocholoyl-CoA  (cytosol)

47538. MNXR171095_c
   D-glucose + chenodeoxycholate <-> beta-D-glucosyl-(1->3)-O-chenodeoxycholate + H2O  (cytosol)

47539. MNXR189054_c
   diphosphate + chenodeoxycholoyl-CoA + AMP <-> ATP + chenodeoxycholate + CoA  (cytosol)

47540. MNXR192150_c
   2 H(+) + FADH2 + chenodeoxycholate <-> FAD + lithocholate + H2O  (cytosol)

47541. MNXR171096_c
   D-glucose + lithocholate <-> beta-D-glucosyl-(1->3)-O-lithocholate + H2O  (cytosol)

47542. MNXR192151_c
   FADH2 + chenodeoxycholate <-> H(+) + FAD + lithocholate + H2O  (cytosol)

47543. MNXR192206_c
   Hyodesoxycholic Acid + NADP(+) + H2O <-> 2 H(+) + O2 + NADPH + lithocholate  (cytosol)

47544. MNXR192207_c
   hyodeoxycholate + NADP(+) + H2O <-> H(+) + O2 + NADPH + lithocholate  (cytosol)

47545. MNXR192697_c
   chenodeoxycholate + [Reduced NADPH---hemoprotein reductase] + O2 <-> [Oxidized NADPH---hemoprotein reductase] + cholate + H2O  (cytosol)

47546. MNXR163586_c
   2 [Reduced NADPH---hemoprotein reductase] + 2 O2 + 11-hydroxyferruginol <-> 2 [Oxidized NADPH---hemoprotein reductase] + 11-hydroxysugiol + 3 H2O  (cytosol)

47547. MNXR163595_c
   cucurbitadienol + 2 [Reduced NADPH---hemoprotein reductase] + 2 O2 <-> 2 [Oxidized NADPH---hemoprotein reductase] + 11-Oxocucurbitadienol + 3 H2O  (cytosol)

47548. MNXR163596_c
   cucurbitadienol + [Reduced NADPH---hemoprotein reductase] + O2 <-> [Oxidized NADPH---hemoprotein reductase] + 11-Hydroxycucurbitadienol + H2O  (cytosol)

47549. MNXR163597_c
   [Reduced NADPH---hemoprotein reductase] + O2 + 11-Hydroxycucurbitadienol <-> [Oxidized NADPH---hemoprotein reductase] + 11-Oxocucurbitadienol + 2 H2O  (cytosol)

47550. MNXR163598_c
   (5S,9S,10S)-drim-7-en-11-ol + [Reduced NADPH---hemoprotein reductase] + O2 <-> [Oxidized NADPH---hemoprotein reductase] + (5S,10S)-(9R)-7-drimene-11,12-diol + H2O  (cytosol)

47551. MNXR163624_c
   ent-isokaurene + 2 [Reduced NADPH---hemoprotein reductase] + 2 O2 <-> 2 [Oxidized NADPH---hemoprotein reductase] + ent-2alpha,3alpha-Dihydroxyisokaurene + 2 H2O  (cytosol)

47552. MNXR163636_c
   Long-chain fatty acid + [Reduced NADPH---hemoprotein reductase] + O2 <-> [Oxidized NADPH---hemoprotein reductase] + omega-Hydroxy-long-chain fatty acid + H2O  (cytosol)

47553. MNXR163655_c
   [Reduced NADPH---hemoprotein reductase] + O2 + 14alpha-Methylsteroid <-> [Oxidized NADPH---hemoprotein reductase] + 14alpha-Hydroxymethylsteroid + H2O  (cytosol)

47554. MNXR163656_c
   [Reduced NADPH---hemoprotein reductase] + O2 + 14alpha-Hydroxymethylsteroid <-> [Oxidized NADPH---hemoprotein reductase] + 14alpha-Formylsteroid + 2 H2O  (cytosol)

47555. MNXR163658_c
   2 [Reduced NADPH---hemoprotein reductase] + abieta-7,13-dien-18-ol + 2 O2 <-> 2 [Oxidized NADPH---hemoprotein reductase] + abieta-7,13-dien-18-oate + 3 H2O  (cytosol)

47556. MNXR163677_c
   (+)-pinoresinol + [Reduced NADPH---hemoprotein reductase] + O2 <-> [Oxidized NADPH---hemoprotein reductase] + (+)-piperitol + 2 H2O  (cytosol)

47557. MNXR163678_c
   (+)-sesamin + [Oxidized NADPH---hemoprotein reductase] + 2 H2O <-> [Reduced NADPH---hemoprotein reductase] + O2 + (+)-piperitol  (cytosol)

47558. MNXR163716_c
   [Reduced NADPH---hemoprotein reductase] + (2S)-flavanone + O2 <-> [Oxidized NADPH---hemoprotein reductase] + 2-Hydroxyflavanone + H2O  (cytosol)

47559. MNXR163718_c
   fraxetin + [Reduced NADPH---hemoprotein reductase] + O2 <-> [Oxidized NADPH---hemoprotein reductase] + sideretin (reduced form) + H2O  (cytosol)

47560. MNXR163719_c
   [Reduced NADPH---hemoprotein reductase] + O2 + dolabradiene <-> [Oxidized NADPH---hemoprotein reductase] + 15,16-epoxydolabrene + H2O  (cytosol)

47561. MNXR163720_c
   [Reduced NADPH---hemoprotein reductase] + O2 + 15,16-epoxydolabrene <-> [Oxidized NADPH---hemoprotein reductase] + 3beta-hydroxy-15,16-epoxydolabrene + H2O  (cytosol)

47562. MNXR163725_c
   7-deoxyloganetate + 3 [Oxidized NADPH---hemoprotein reductase] + 4 H2O <-> 3 [Reduced NADPH---hemoprotein reductase] + cis-trans-nepetalactol + 3 O2  (cytosol)

47563. MNXR163726_c
   [Reduced NADPH---hemoprotein reductase] + cis-trans-nepetalactol + O2 <-> [Oxidized NADPH---hemoprotein reductase] + 7-deoxyloganetic alcohol + H2O  (cytosol)

47564. MNXR163727_c
   [Reduced NADPH---hemoprotein reductase] + O2 + indole-3-carbonyl nitrile <-> [Oxidized NADPH---hemoprotein reductase] + 4-hydroxy-indole-3-carbonyl nitrile + H2O  (cytosol)

47565. MNXR163735_c
   [Reduced NADPH---hemoprotein reductase] + O2 + 7-deoxyloganetic alcohol <-> [Oxidized NADPH---hemoprotein reductase] + Iridotrial + 2 H2O  (cytosol)

47566. MNXR163741_c
   8beta-hydroxygermacra-1(10),4,11(13)-trien-12-oate + [Reduced NADPH---hemoprotein reductase] + O2 <-> [Oxidized NADPH---hemoprotein reductase] + 6alpha,8beta-hydroxygermacra-1(10),4,11(13)-trien-12-oate + H2O  (cytosol)

47567. MNXR163742_c
   8beta-hydroxygermacra-1(10),4,11(13)-trien-12-oate + [Reduced NADPH---hemoprotein reductase] + O2 <-> eupatolide + [Oxidized NADPH---hemoprotein reductase] + 2 H2O  (cytosol)

47568. MNXR164567_c
   8beta-hydroxygermacra-1(10),4,11(13)-trien-12-oate + a reduced flavin + O2 <-> eupatolide + an oxidized flavin + 2 H2O  (cytosol)

47569. MNXR171026_c
   H(+) + 6alpha,8beta-hydroxygermacra-1(10),4,11(13)-trien-12-oate <-> eupatolide + H2O  (cytosol)

47570. MNXR164561_c
   a reduced flavin + O2 + indole-3-carbonyl nitrile <-> an oxidized flavin + 4-hydroxy-indole-3-carbonyl nitrile + H2O  (cytosol)

47571. MNXR164562_c
   2-hydroxy-2-(1H-indol-3-yl)acetonitrile + an oxidized flavin + 2 H2O <-> (E)-(indol-3-yl)acetaldehyde oxime + a reduced flavin + O2  (cytosol)

47572. MNXR113001_c
   (E)-(indol-3-yl)acetaldehyde oxime + CO2 + H2O <-> H(+) + N,N-dihydroxy-L-tryptophan  (cytosol)

47573. MNXR173767_c
   H(+) + N-hydroxy-L-tryptophan + O2 + NADPH <-> N,N-dihydroxy-L-tryptophan + NADP(+) + H2O  (cytosol)

47574. MNXR168881_c
   H(+) + 5alpha-cholest-8,14-dien-3beta-ol + NADPH <-> 5alpha-cholest-8-en-3beta-ol + NADP(+)  (cytosol)

47575. MNXR179607_c
   H(+) + 5alpha-cholesta-7,24-dien-3beta-ol + NADPH <-> 5alpha-cholest-8-en-3beta-ol + NADP(+)  (cytosol)

47576. MNXR179608_c
   NADH + 5alpha-cholest-8-en-3beta-ol + O2 <-> 7-dehydrocholesterol + NAD(+)  (cytosol)